AGORA2 Staphylococcus aureus M1322, a genome-scale metabolic model of Staphylococcus aureus M1322: subsystems with one or two reactions

1. Salicylate hydroxylase (EC 1.14.13.1)
   1-Hydroxy-2-naphthoate + 2 proton + Nicotinamide adenine dinucleotide - reduced + O2 -> 1,2-Naphthalenediol + Carbon dioxide + Water + Nicotinamide adenine dinucleotide  (cytosol)
   Genes: U7U_RS11045
2. salicylate,NADH:oxygen oxidoreductase (1-hydroxylating, decarboxylating), EC 1.14.13.1
   proton + Nicotinamide adenine dinucleotide - reduced + O2 + Salicylic acid, o-Hydroxybenzoic acid -> Catechol + Carbon dioxide + Water + Nicotinamide adenine dinucleotide  (cytosol)
   Genes: U7U_RS11045
Subsystem: Polycyclic aromatic hydrocarbon degradation

1. 4-oxalocrotonate tautomerase, EC 5.3.2.6
   2-Hydroxymuconate <-> 4-Oxalocrotonate  (cytosol)
   Genes: U7U_RS06340
Subsystem: Benzoate degradation

1. 4-Hydroxy-L-threonine synthase, EC 4.2.3.1
   Water + O-Phospho-4-hydroxy-L-threonine -> 4-Hydroxy-L-threonine + hydrogenphosphate  (cytosol)
   Genes: U7U_RS06180
2. Pyridoxine biosynthesis glutamine amidotransferase, EC 2.4.2.-
   Glyceraldehyde 3-phosphate + L-glutamine + D-ribulose 5-phosphate(2-) -> L-glutamate + 3 Water + proton + hydrogenphosphate + Pyridoxal 5-phosphate  (cytosol)
   Genes: U7U_RS15475 or U7U_RS15470
Subsystem: Vitamin B6 metabolism

1. 4-Nitrophenyl phosphate phosphohydrolase, EC 3.1.3.1, 3.1.3.2, 3.1.3.41
   4-nitrophenyl phosphate(2-) + Water -> proton + hydrogenphosphate + 4-Hydroxynitrobenzene, p-Nitrophenol  (cytosol)
   Genes: U7U_RS12630
2. Acylamide aminohydrolase, EC 3.5.1.4
   Benzamide + Water -> benzoate + Ammonium  (cytosol)
   Genes: U7U_RS09695
Subsystem: Aminobenzoate degradation

1. D-arabino-3-Hexulose 6-phosphate formaldehyde-lyase, EC 4.1.2.43
   formaldehyde + D-ribulose 5-phosphate(2-) <-> D-arabino-6-Phospho-hex-3-ulose  (cytosol)
   Genes: U7U_RS15725
2. 6-phospho-3-hexuloisomerase, EC 5.3.1.27
   D-arabino-6-Phospho-hex-3-ulose <-> D-Fructose 6-phosphate  (cytosol)
   Genes: U7U_RS15730
Subsystem: Methane metabolism

1. Cytochrome Cbb3 oxidase (Ubiquinol), EC 1.10.3.10
   4 proton [cytosol] + 0.5 O2 [cytosol] + Ubiquinol-8 [cytosol] -> Water [cytosol] + 4 proton [extracellular space] + Ubiquinone-8 [cytosol]
   Genes: 1158488.3.138_10.peg or 1158488.3.139_9.peg or 1158488.3.140_11.peg or 1158488.3.141_12.peg
2. Inorganic Diphosphatase, EC 3.6.1.1
   Water + Diphosphate -> proton + 2 hydrogenphosphate  (cytosol)
   Genes: U7U_RS09230
Subsystem: Oxidative phosphorylation

1. glutamyl-tRNA reductase, EC 1.2.1.70
   L-Glutamyl-tRNA(Glu) + proton + Nicotinamide adenine dinucleotide phosphate - reduced -> L-Glutamate 1-semialdehyde + Nicotinamide adenine dinucleotide phosphate + tRNA (Glu)  (cytosol)
   Genes: U7U_RS07840
2. Glutamyl-tRNA synthetase, EC 6.1.1.17
   ATP + L-glutamate + tRNA (Glu) -> AMP + L-Glutamyl-tRNA(Glu) + Diphosphate  (cytosol)
   Genes: U7U_RS15515
Subsystem: tRNA Charging

1. Carboxylic Acid Dissociation, EC 4.2.1.1
   Carbon dioxide + Water <-> proton + Bicarbonate  (cytosol)
Subsystem: Miscellaneous

1. Cystathionine Gamma-Lyase, EC 4.4.1.1
   Water + selenomethionine <-> 2-Oxobutanoate + Methaneselenol + Ammonium  (cytosol)
   Genes: 1158488.3.2228.peg
Subsystem: Selenoamino acid metabolism

1. isochorismatase, EC 3.3.2.1
   Water + Isochorismate -> 2,3-Dihydro-2,3-dihydroxybenzoate + Pyruvate  (cytosol)
   Genes: U7U_RS12720
Subsystem: Biosynthesis of siderophore group nonribosomal peptides

1. nitric oxide dioxygenase, EC 1.14.12.17
   Nicotinamide adenine dinucleotide - reduced + 2 Nitric oxide + 2 O2 -> proton + Nicotinamide adenine dinucleotide + 2 Nitrate  (cytosol)
   Genes: 1158488.3.2033_88.peg
2. nitric oxide dioxygenase, EC 1.14.12.17
   Nicotinamide adenine dinucleotide phosphate - reduced + 2 Nitric oxide + 2 O2 -> proton + Nicotinamide adenine dinucleotide phosphate + 2 Nitrate  (cytosol)
   Genes: 1158488.3.2033_88.peg
Subsystem: Nitrogen metabolism

1. RE1944, EC 2.3.1.65
   ATP + Lipoate <-> lipoyl-AMP(1-) + Diphosphate  (cytosol)
   Genes: U7U_RS04550 or U7U_RS14620
Subsystem: Lipoate metabolism

1. sulfite reductase (NADPH2), EC 1.8.1.2
   5 proton + 3 Nicotinamide adenine dinucleotide phosphate - reduced + Sulfite -> 3 Water + Hydrogen sulfide + 3 Nicotinamide adenine dinucleotide phosphate  (cytosol)
   Genes: 1158488.3.1706_15.peg
2. Thioredoxin reductase (EC 1.8.1.9)
   proton + Nicotinamide adenine dinucleotide phosphate - reduced + Oxidized thioredoxin <-> Nicotinamide adenine dinucleotide phosphate + Reduced thioredoxin  (cytosol)
   Genes: U7U_RS16675 or U7U_RS06905 or U7U_RS11380
Subsystem: Sulfur metabolism

1. Peptide-methionine thioredoxin-disulfide S-oxidoreductase
   Water + Peptide-L-methionine + Oxidized thioredoxin <-> Peptide-L-methionine (R)-S-oxide + Reduced thioredoxin  (cytosol)
   Genes: U7U_RS06640
Subsystem: Others